PlantCoreMetabolism v1.3.0 (lisa-schoenherr/BHAC_C3_C4_model): starchdegradation
Organism: an organism or community that the file does not name
5 reactions.

1. RXN-1826:starch phosphorylase (RXN_1826_p), EC 2.4.1.1
   Pi + STARCH → GLC-1-P  (plastid)

2. PHOSPHOGLUCMUT-RXN:|Phosphoglucomutase| (PHOSPHOGLUCMUT_RXN_p), EC 5.4.2.2
   GLC-1-P ⇌ GLC-6-P  (plastid)

3. PHOSPHOGLUCMUT-RXN:|Phosphoglucomutase| (PHOSPHOGLUCMUT_RXN_c), EC 5.4.2.2
   GLC-1-P ⇌ GLC-6-P  (cytoplasm)

4. RXN-1827:NIL (RXN_1827_p), EC 3.2.1.2
   2 STARCH + H2O → MALTOSE  (plastid)

5. RXN-2141:NIL (RXN_2141_p), EC 3.2.1.20
   MALTOSE + H2O → 2 beta-D-Glucose  (plastid)